One subsystem of Path2Models BMID000000141936, a genome-scale metabolic model of Propionibacterium acnes TypeIA2 P.acn33: 6 reactions and 7 genes.
The model assigns no subsystems; reactions are grouped by the KEGG pathway of their KEGG reaction, so a group may be only a fragment of its pathway. Arrows are two-way because the pipeline did not curate directions.

1. (S)-3-Hydroxybutanoyl-CoA hydro-lyase, EC 4.2.1.-, 4.2.1.116, 4.2.1.17, 4.2.1.55
   H2O + crotonoyl-CoA(4-) ⇌ (S)-3-hydroxybutanoyl-CoA(4-)  (intracellular)
   Genes: TIA2EST2_09225 or MetaCyc_GJX4_1839_MONOMER

2. benzene,NADH:oxygene 1,2-oxidoreductase, EC 1.14.12.3
   H(+) + NADH(2-) + benzene + dioxygen ⇌ cis-1,2-dihydrobenzene-1,2-diol + NAD(+)  (intracellular)
   Genes: TIA2EST2_07670

3. 2-Hydroxymuconate semialdehyde:NAD+ 6-oxidoreductase, EC 1.2.1.-, 1.2.1.32, 1.2.1.85
   2-Hydroxymuconate semialdehyde + H2O + NAD(+) ⇌ H(+) + NADH(2-) + (3E)-2-oxohex-3-enedioate  (intracellular)
   Genes: MetaCyc_GJX4_74_MONOMER

4. 4-Oxalocrotonate carboxy-lyase, EC 4.1.1.77
   H(+) + (3E)-2-oxohex-3-enedioate ⇌ CO(2) + 2-Hydroxy-2,4-pentadienoate  (intracellular)

5. acetaldehyde:NAD+ oxidoreductase (CoA-acetylating), EC 1.2.1.10
   H(+) + NADH(2-) + acetyl-CoA(4-) ⇌ CoA + acetaldehyde + NAD(+)  (intracellular)
   Genes: MetaCyc_GJX4_74_MONOMER or MetaCyc_GJX4_605_MONOMER or MetaCyc_GJX4_1691_MONOMER

6. 4-hydroxy-2-oxopentanoate pyruvate-lyase (acetaldehyde-forming), EC 4.1.3.39
   pyruvate + acetaldehyde ⇌ 4-hydroxy-2-oxopentanoate  (intracellular)
   Genes: MetaCyc_GJX4_351_MONOMER

Subsystem: Benzoate degradation